Staphylococcus_aureus_subsp._aureus_JH1_SEED_model (yw595/SEED): Valine degradation
Organism: Staphylococcus aureus subsp. aureus JH1
5 reactions and 5 genes.

- H2O + Methacrylyl-CoA <-> (S)-3-Hydroxyisobutyryl-CoA in the cytosol. (S)-3-Hydroxyisobutyryl-CoA hydro-lyase (EC 4.2.1.17), encoded by peg.1997.
- Dihydrolipoamide + Isobutyryl-CoA <-> CoA + S-(2-Methylpropionyl)-dihydrolipoamide in the cytosol. 2-methylpropanoyl-CoA:enzyme N6-(dihydrolipoyl)lysine (EC 2.3.1.168), encoded by peg.1377.
- Lipoamide + 2-Methyl-1-hydroxypropyl-TPP <-> TPP + S-(2-Methylpropionyl)-dihydrolipoamide in the cytosol. rxn07431 (EC 1.2.4.4), encoded by peg.1376 and peg.1375.
- TPP + H+ + 3-Methyl-2-oxobutanoate -> CO2 + 2-Methyl-1-hydroxypropyl-TPP in the cytosol. rxn07430 (EC 1.2.4.4), encoded by peg.1376 and peg.1375.
- NAD + 3-Hydroxyisobutyrate <-> NADH + H+ + 3-Oxo-2-methylpropanoate in the cytosol. 3-Hydroxy-2-methylpropanoate:NAD+ oxidoreductase (EC 1.1.1.31), encoded by (peg.1997) or (peg.1864).

Genes: peg.1997, peg.1376, peg.1375, peg.1377, peg.1864